A KEGG organism pathway
Organism: Burkholderia sp. PAMC 26561 (Prokaryotes > Bacteria > Betaproteobacteria > Burkholderia)
Projected from a reference pathway through KEGG orthologs, so not all of it need apply to this organism.

Reactions:
epsilon-Caprolactone => 6-Hydroxyhexanoic acid. epsilon-Caprolactone + H2O <=> 6-Hydroxyhexanoic acid (R03751, EC 3.1.1.17). Catalysed by gluconolactonase: AXG89_18555, AXG89_40650.
Adipyl-CoA => 5-Carboxy-2-pentenoyl-CoA. Adipyl-CoA + FAD <=> 5-Carboxy-2-pentenoyl-CoA + FADH2 (R06943, EC 1.3.99.-). Catalysed by acyl-CoA dehydrogenase: AXG89_02855.
5-Carboxy-2-pentenoyl-CoA => (3S)-3-Hydroxyadipyl-CoA. 5-Carboxy-2-pentenoyl-CoA + H2O <=> (3S)-3-Hydroxyadipyl-CoA (R06942, EC 4.2.1.17). Catalysed by enoyl-CoA hydratase: AXG89_03615.
Cyclohexyl isocyanide => N-Cyclohexylformamide. N-Cyclohexylformamide <=> Cyclohexyl isocyanide + H2O (R05771, EC 4.2.1.103). Catalysed by cyclohexyl-isocyanide hydratase: AXG89_22605.

This pathway is Caprolactam degradation - Burkholderia sp. PAMC 26561.
KEGG pathway bum00930
Class: Metabolism > Xenobiotics biodegradation and metabolism
